Male whole body metabolic reconstruction, Harvetta. (Digital-Metabolic-Twin-Centre/gpuGEM): Transport, extracellular (part 13 of 94)
Organism: Homo sapiens
17797 reactions and 281 genes.

- L-Leucine [cytosol] + L-Methionine [extracellular space] → L-Methionine [cytosol] + L-Leucine [extracellular space]. Methionine/Leucine Exchange (Met In), encoded by SLC3A2 and SLC7A5. MetaNetX MNXR101477.
- Sodium [extracellular space] + L-Leucine [extracellular space] → Sodium [cytosol] + L-Leucine [cytosol]. Transport of L-Leucine via Sodium Symport, encoded by SLC38A1 or SLC7A3 or SLC3A2 or SLC7A2 or SLC7A1 or SLC6A14 or SLC38A4 or (SLC6A19 and CLTRN) or (SLC6A19 and ACE2). MetaNetX MNXR101056.
- L-Leucine [extracellular space] ⇌ L-Leucine [cytosol]. Transport of L-Leucine via Diffusion, encoded by SLC43A1 or SLC43A2. MetaNetX MNXR101057.
- L-Serine [extracellular space] + L-Leucine [cytosol] ⇌ L-Serine [cytosol] + L-Leucine [extracellular space]. Amino Acid-Polyamine-Organocation (Apc) Tcdb:2.A.3.8.1, encoded by SLC7A5. MetaNetX MNXR105544.
- L-Leucine [cytosol] + L-Tryptophan [extracellular space] ⇌ L-Leucine [extracellular space] + L-Tryptophan [cytosol]. Amino Acid-Polyamine-Organocation (Apc) Tcdb:2.A.3.8.1, encoded by SLC7A5. MetaNetX MNXR105564.
- L-Leucine [cytosol] + L-Phenylalanine [extracellular space] ⇌ L-Leucine [extracellular space] + L-Phenylalanine [cytosol]. Amino Acid-Polyamine-Organocation (Apc) Tcdb:2.A.3.8.1, encoded by SLC7A5.
- L-Leucine [cytosol] + L-Tyrosine [extracellular space] ⇌ L-Tyrosine [cytosol] + L-Leucine [extracellular space]. Amino Acid-Polyamine-Organocation (Apc) Tcdb:2.A.3.8.1, encoded by SLC7A5. MetaNetX MNXR105574.
- L-Leucine [extracellular space] + L-Proline [cytosol] ⇌ L-Leucine [cytosol] + L-Proline [extracellular space]. Amino Acid-Polyamine-Organocation (Apc) Tcdb:2.A.3.8.1, encoded by SLC7A5. MetaNetX MNXR105588.
- L-Leucine [extracellular space] + L-Valine [cytosol] ⇌ L-Leucine [cytosol] + L-Valine [extracellular space]. Amino Acid-Polyamine-Organocation (Apc) Tcdb:2.A.3.8.1, encoded by SLC7A5.
- L-Threonine [cytosol] + L-Leucine [extracellular space] ⇌ L-Threonine [extracellular space] + L-Leucine [cytosol]. Amino Acid-Polyamine-Organocation (Apc) Tcdb:2.A.3.8.1, encoded by SLC7A5. MetaNetX MNXR105590.
- L-Homoserine [cytosol] + L-Leucine [extracellular space] ⇌ L-Homoserine [extracellular space] + L-Leucine [cytosol]. Amino Acid-Polyamine-Organocation (Apc) Tcdb:2.A.3.8.1, encoded by SLC7A5. MetaNetX MNXR105591.
- Sodium [extracellular space] + L-Homoserine [extracellular space] → Sodium [cytosol] + L-Homoserine [cytosol]. L-Homoserine via Sodium Symport, encoded by SLC7A1 or SLC7A3 or SLC7A2. MetaNetX MNXR100677.
- L-Serine [extracellular space] + L-Homoserine [cytosol] ⇌ L-Serine [cytosol] + L-Homoserine [extracellular space]. Amino Acid-Polyamine-Organocation (Apc) Tcdb:2.A.3.8.1, encoded by SLC7A5. MetaNetX MNXR105549.
- L-Homoserine [cytosol] + L-Methionine [extracellular space] ⇌ L-Methionine [cytosol] + L-Homoserine [extracellular space]. Amino Acid-Polyamine-Organocation (Apc) Tcdb:2.A.3.8.1, encoded by SLC7A5. MetaNetX MNXR105559.
- L-Homoserine [cytosol] + L-Tryptophan [extracellular space] ⇌ L-Homoserine [extracellular space] + L-Tryptophan [cytosol]. Amino Acid-Polyamine-Organocation (Apc) Tcdb:2.A.3.8.1, encoded by SLC7A5. MetaNetX MNXR105569.
- L-Homoserine [cytosol] + L-Phenylalanine [extracellular space] ⇌ L-Homoserine [extracellular space] + L-Phenylalanine [cytosol]. Amino Acid-Polyamine-Organocation (Apc) Tcdb:2.A.3.8.1, encoded by SLC7A5. MetaNetX MNXR105572.
- L-Homoserine [cytosol] + L-Tyrosine [extracellular space] ⇌ L-Homoserine [extracellular space] + L-Tyrosine [cytosol]. Amino Acid-Polyamine-Organocation (Apc) Tcdb:2.A.3.8.1, encoded by SLC7A5. MetaNetX MNXR105579.
- L-Homoserine [cytosol] + L-Proline [extracellular space] ⇌ L-Homoserine [extracellular space] + L-Proline [cytosol]. Amino Acid-Polyamine-Organocation (Apc) Tcdb:2.A.3.8.1, encoded by SLC7A5. MetaNetX MNXR105595.
- L-Homoserine [cytosol] + L-Valine [extracellular space] ⇌ L-Homoserine [extracellular space] + L-Valine [cytosol]. Amino Acid-Polyamine-Organocation (Apc) Tcdb:2.A.3.8.1, encoded by SLC7A5. MetaNetX MNXR105602.
- L-Threonine [extracellular space] + L-Homoserine [cytosol] ⇌ L-Threonine [cytosol] + L-Homoserine [extracellular space]. Amino Acid-Polyamine-Organocation (Apc) Tcdb:2.A.3.8.1, encoded by SLC7A5. MetaNetX MNXR105604.
- L-Homoserine [extracellular space] + L-Isoleucine [cytosol] ⇌ L-Homoserine [cytosol] + L-Isoleucine [extracellular space]. Amino Acid-Polyamine-Organocation (Apc) Tcdb:2.A.3.8.1, encoded by SLC7A5. MetaNetX MNXR105606.
- Sodium [extracellular space] + L-Serine [extracellular space] + L-Homoserine [cytosol] → Sodium [cytosol] + L-Serine [cytosol] + L-Homoserine [extracellular space]. Y+Lat2 Utilized Transport, encoded by SLC7A6. MetaNetX MNXR105657.
- Sodium [extracellular space] + L-Serine [cytosol] + L-Homoserine [extracellular space] → Sodium [cytosol] + L-Serine [extracellular space] + L-Homoserine [cytosol]. Y+Lat2 Utilized Transport, encoded by SLC7A6. MetaNetX MNXR105797.
- Sodium [extracellular space] + L-Homoserine [cytosol] + L-Methionine [extracellular space] → Sodium [cytosol] + L-Methionine [cytosol] + L-Homoserine [extracellular space]. Y+Lat2 Utilized Transport, encoded by SLC7A6. MetaNetX MNXR105672.
- Sodium [extracellular space] + L-Methionine [cytosol] + L-Homoserine [extracellular space] → Sodium [cytosol] + L-Homoserine [cytosol] + L-Methionine [extracellular space]. Y+Lat2 Utilized Transport, encoded by SLC7A6. MetaNetX MNXR105798.
- Sodium [extracellular space] + L-Homoserine [cytosol] + L-Tryptophan [extracellular space] → Sodium [cytosol] + L-Homoserine [extracellular space] + L-Tryptophan [cytosol]. Y+Lat2 Utilized Transport, encoded by SLC7A6. MetaNetX MNXR105687.
- Sodium [extracellular space] + L-Homoserine [extracellular space] + L-Tryptophan [cytosol] → Sodium [cytosol] + L-Homoserine [cytosol] + L-Tryptophan [extracellular space]. Y+Lat2 Utilized Transport, encoded by SLC7A6. MetaNetX MNXR105799.
- Sodium [extracellular space] + L-Homoserine [cytosol] + L-Phenylalanine [extracellular space] → Sodium [cytosol] + L-Homoserine [extracellular space] + L-Phenylalanine [cytosol]. Y+Lat2 Utilized Transport, encoded by SLC7A6. MetaNetX MNXR105702.
- Sodium [extracellular space] + L-Homoserine [extracellular space] + L-Phenylalanine [cytosol] → Sodium [cytosol] + L-Homoserine [cytosol] + L-Phenylalanine [extracellular space]. Y+Lat2 Utilized Transport, encoded by SLC7A6. MetaNetX MNXR105800.
- Sodium [extracellular space] + L-Homoserine [cytosol] + L-Tyrosine [extracellular space] → Sodium [cytosol] + L-Homoserine [extracellular space] + L-Tyrosine [cytosol]. Y+Lat2 Utilized Transport, encoded by SLC7A6. MetaNetX MNXR105717.
- Sodium [extracellular space] + L-Homoserine [extracellular space] + L-Tyrosine [cytosol] → Sodium [cytosol] + L-Homoserine [cytosol] + L-Tyrosine [extracellular space]. Y+Lat2 Utilized Transport, encoded by SLC7A6. MetaNetX MNXR105801.
- Sodium [extracellular space] + L-Homoserine [cytosol] + L-Leucine [extracellular space] → Sodium [cytosol] + L-Homoserine [extracellular space] + L-Leucine [cytosol]. Y+Lat2 Utilized Transport, encoded by SLC7A6. MetaNetX MNXR105742.
- Sodium [extracellular space] + L-Homoserine [extracellular space] + L-Leucine [cytosol] → Sodium [cytosol] + L-Homoserine [cytosol] + L-Leucine [extracellular space]. Y+Lat2 Utilized Transport, encoded by SLC7A6. MetaNetX MNXR105803.
- Sodium [extracellular space] + L-Homoserine [cytosol] + L-Proline [extracellular space] → Sodium [cytosol] + L-Homoserine [extracellular space] + L-Proline [cytosol]. Y+Lat2 Utilized Transport, encoded by SLC7A6. MetaNetX MNXR105757.
- Sodium [extracellular space] + L-Homoserine [extracellular space] + L-Proline [cytosol] → Sodium [cytosol] + L-Homoserine [cytosol] + L-Proline [extracellular space]. Y+Lat2 Utilized Transport, encoded by SLC7A6. MetaNetX MNXR105804.
- Sodium [extracellular space] + L-Homoserine [cytosol] + L-Valine [extracellular space] → Sodium [cytosol] + L-Homoserine [extracellular space] + L-Valine [cytosol]. Y+Lat2 Utilized Transport, encoded by SLC7A6. MetaNetX MNXR105782.
- Sodium [extracellular space] + L-Homoserine [extracellular space] + L-Valine [cytosol] → Sodium [cytosol] + L-Homoserine [cytosol] + L-Valine [extracellular space]. Y+Lat2 Utilized Transport, encoded by SLC7A6. MetaNetX MNXR105806.
- Sodium [extracellular space] + L-Threonine [extracellular space] + L-Homoserine [cytosol] → Sodium [cytosol] + L-Threonine [cytosol] + L-Homoserine [extracellular space]. Y+Lat2 Utilized Transport, encoded by SLC7A6. MetaNetX MNXR105792.
- Sodium [extracellular space] + L-Threonine [cytosol] + L-Homoserine [extracellular space] → Sodium [cytosol] + L-Threonine [extracellular space] + L-Homoserine [cytosol]. Y+Lat2 Utilized Transport, encoded by SLC7A6. MetaNetX MNXR105807.
- Sodium [extracellular space] + L-Homoserine [cytosol] + L-Isoleucine [extracellular space] → Sodium [cytosol] + L-Homoserine [extracellular space] + L-Isoleucine [cytosol]. Y+Lat2 Utilized Transport, encoded by SLC7A6. MetaNetX MNXR105823.
- Sodium [extracellular space] + L-Homoserine [extracellular space] + L-Isoleucine [cytosol] → Sodium [cytosol] + L-Homoserine [cytosol] + L-Isoleucine [extracellular space]. Y+Lat2 Utilized Transport, encoded by SLC7A6. MetaNetX MNXR105808.
- L-Lysine [extracellular space] + L-Homoserine [cytosol] → L-Lysine [cytosol] + L-Homoserine [extracellular space]. Amino Acid-Polyamine-Organocation (Apc) Tcdb:2.A.3.8.15, encoded by SLC7A9. MetaNetX MNXR105917.
- Sodium [extracellular space] + L-Lysine [cytosol] + L-Homoserine [extracellular space] → Sodium [cytosol] + L-Lysine [extracellular space] + L-Homoserine [cytosol]. Y+Lat2 Utilized Transport, encoded by SLC7A6. MetaNetX MNXR105893.
- L-Homoserine [cytosol] + Ornithine [extracellular space] → Ornithine [cytosol] + L-Homoserine [extracellular space]. Amino Acid-Polyamine-Organocation (Apc) Tcdb:2.A.3.8.15, encoded by SLC7A9. MetaNetX MNXR105947.
- Sodium [extracellular space] + Ornithine [cytosol] + L-Homoserine [extracellular space] → Sodium [cytosol] + L-Homoserine [cytosol] + Ornithine [extracellular space]. Y+Lat2 Utilized Transport, encoded by SLC7A6. MetaNetX MNXR105895.
- L-Histidine [extracellular space] + L-Homoserine [cytosol] → L-Homoserine [extracellular space] + L-Histidine [cytosol]. Amino Acid-Polyamine-Organocation (Apc) Tcdb:2.A.3.8.15, encoded by SLC7A9. MetaNetX MNXR105963.
- L-Lysine [extracellular space] + L-Histidine [cytosol] ⇌ L-Lysine [cytosol] + L-Histidine [extracellular space]. Y+Lat2 Utilized Transport, encoded by SLC7A6. MetaNetX MNXR105608.
- L-Histidine [extracellular space] → L-Histidine [cytosol]. L-Histidine Transport via Diffusion (Extracellular to Cytosol), encoded by SLC38A4. MetaNetX MNXR100649.
- L-Histidine [cytosol] + Ornithine [extracellular space] ⇌ Ornithine [cytosol] + L-Histidine [extracellular space]. Y+Lat2 Utilized Transport, encoded by SLC7A6. MetaNetX MNXR105612.
- L-Serine [cytosol] + L-Histidine [extracellular space] → L-Serine [extracellular space] + L-Histidine [cytosol]. Amino Acid-Polyamine-Organocation (Apc) Tcdb:2.A.3.8.15, encoded by SLC7A9. MetaNetX MNXR105952.
- Sodium [extracellular space] + L-Serine [extracellular space] + L-Histidine [cytosol] → Sodium [cytosol] + L-Serine [cytosol] + L-Histidine [extracellular space]. Y+Lat2 Utilized Transport, encoded by SLC7A6. MetaNetX MNXR105841.
- L-Methionine [cytosol] + L-Histidine [extracellular space] → L-Histidine [cytosol] + L-Methionine [extracellular space]. Amino Acid-Polyamine-Organocation (Apc) Tcdb:2.A.3.8.15, encoded by SLC7A9. MetaNetX MNXR105953.
- Sodium [extracellular space] + L-Histidine [cytosol] + L-Methionine [extracellular space] → Sodium [cytosol] + L-Methionine [cytosol] + L-Histidine [extracellular space]. Y+Lat2 Utilized Transport, encoded by SLC7A6. MetaNetX MNXR105846.
- L-Histidine [extracellular space] + L-Tryptophan [cytosol] → L-Histidine [cytosol] + L-Tryptophan [extracellular space]. Amino Acid-Polyamine-Organocation (Apc) Tcdb:2.A.3.8.15, encoded by SLC7A9. MetaNetX MNXR105954.
- Sodium [extracellular space] + L-Histidine [cytosol] + L-Tryptophan [extracellular space] → Sodium [cytosol] + L-Histidine [extracellular space] + L-Tryptophan [cytosol]. Y+Lat2 Utilized Transport, encoded by SLC7A6. MetaNetX MNXR105851.
- L-Histidine [extracellular space] + L-Phenylalanine [cytosol] → L-Histidine [cytosol] + L-Phenylalanine [extracellular space]. Amino Acid-Polyamine-Organocation (Apc) Tcdb:2.A.3.8.15, encoded by SLC7A9. MetaNetX MNXR105955.
- Sodium [extracellular space] + L-Histidine [cytosol] + L-Phenylalanine [extracellular space] → Sodium [cytosol] + L-Histidine [extracellular space] + L-Phenylalanine [cytosol]. Y+Lat2 Utilized Transport, encoded by SLC7A6. MetaNetX MNXR105856.
- L-Histidine [extracellular space] + L-Tyrosine [cytosol] → L-Histidine [cytosol] + L-Tyrosine [extracellular space]. Amino Acid-Polyamine-Organocation (Apc) Tcdb:2.A.3.8.15, encoded by SLC7A9. MetaNetX MNXR105956.
- Sodium [extracellular space] + L-Histidine [cytosol] + L-Tyrosine [extracellular space] → Sodium [cytosol] + L-Histidine [extracellular space] + L-Tyrosine [cytosol]. Y+Lat2 Utilized Transport, encoded by SLC7A6. MetaNetX MNXR105861.
- L-Histidine [extracellular space] + L-Leucine [cytosol] → L-Histidine [cytosol] + L-Leucine [extracellular space]. Amino Acid-Polyamine-Organocation (Apc) Tcdb:2.A.3.8.15, encoded by SLC7A9. MetaNetX MNXR105958.
- Sodium [extracellular space] + L-Histidine [cytosol] + L-Leucine [extracellular space] → Sodium [cytosol] + L-Histidine [extracellular space] + L-Leucine [cytosol]. Y+Lat2 Utilized Transport, encoded by SLC7A6. MetaNetX MNXR105871.
- L-Histidine [extracellular space] + L-Proline [cytosol] → L-Histidine [cytosol] + L-Proline [extracellular space]. Amino Acid-Polyamine-Organocation (Apc) Tcdb:2.A.3.8.15, encoded by SLC7A9. MetaNetX MNXR105959.
- Sodium [extracellular space] + L-Histidine [cytosol] + L-Proline [extracellular space] → Sodium [cytosol] + L-Histidine [extracellular space] + L-Proline [cytosol]. Y+Lat2 Utilized Transport, encoded by SLC7A6. MetaNetX MNXR105876.
- L-Histidine [extracellular space] + L-Valine [cytosol] → L-Histidine [cytosol] + L-Valine [extracellular space]. Amino Acid-Polyamine-Organocation (Apc) Tcdb:2.A.3.8.15, encoded by SLC7A9. MetaNetX MNXR105961.
- Sodium [extracellular space] + L-Histidine [cytosol] + L-Valine [extracellular space] → Sodium [cytosol] + L-Histidine [extracellular space] + L-Valine [cytosol]. Y+Lat2 Utilized Transport, encoded by SLC7A6. MetaNetX MNXR105886.
- L-Threonine [cytosol] + L-Histidine [extracellular space] → L-Threonine [extracellular space] + L-Histidine [cytosol]. Amino Acid-Polyamine-Organocation (Apc) Tcdb:2.A.3.8.15, encoded by SLC7A9. MetaNetX MNXR105962.
- Sodium [extracellular space] + L-Threonine [extracellular space] + L-Histidine [cytosol] → Sodium [cytosol] + L-Threonine [cytosol] + L-Histidine [extracellular space]. Y+Lat2 Utilized Transport, encoded by SLC7A6. MetaNetX MNXR105891.
- L-Histidine [extracellular space] + L-Isoleucine [cytosol] → L-Histidine [cytosol] + L-Isoleucine [extracellular space]. Amino Acid-Polyamine-Organocation (Apc) Tcdb:2.A.3.8.15, encoded by SLC7A9. MetaNetX MNXR105964.
- Sodium [extracellular space] + L-Homoserine [extracellular space] + L-Histidine [cytosol] → Sodium [cytosol] + L-Histidine [extracellular space] + L-Homoserine [cytosol]. Y+Lat2 Utilized Transport, encoded by SLC7A6. MetaNetX MNXR105896.
- Hydrogen Ion [cytosol] + Sodium [extracellular space] + L-Histidine [extracellular space] ⇌ Hydrogen Ion [extracellular space] + Sodium [cytosol] + L-Histidine [cytosol]. Transport of L-Histidine with Symport of Sodium And Antiport of Proton by Snat5 Transporter, encoded by SLC38A5.
- Hydrogen Ion [extracellular space] + Citric acid [extracellular space] ⇌ Hydrogen Ion [cytosol] + Citric acid [cytosol]. Active Transport, no gene assigned. MetaNetX MNXR1176.
- 4 Sodium [extracellular space] + Citric acid [extracellular space] ⇌ 4 Sodium [cytosol] + Citric acid [cytosol]. Citrate Transport via Sodium Symport, encoded by SLC13A5. MetaNetX MNXR96751.
- 2 Sodium [bpL] + Citric acid [bpL] ⇌ 2 Sodium [cytosol] + Citric acid [cytosol]. Citrate Transport via Sodium Symport (Liver), encoded by SLC13A2.
- 4 Sodium [bpL] + Citric acid [bpL] ⇌ 4 Sodium [cytosol] + Citric acid [cytosol]. Citrate Transport via Sodium Symport (Liver), encoded by SLC13A5.
- Hydrogen Ion [cytosol] + Sodium [extracellular space] + L-Cysteine [extracellular space] ⇌ Hydrogen Ion [extracellular space] + Sodium [cytosol] + L-Cysteine [cytosol]. Transport of L-Cysteine with Symport of Sodium And Antiport of Proton by Snat5 Transporter, encoded by SLC38A5. MetaNetX MNXR97010.
- Hydrogen Ion [extracellular space] + Zinc (II) ion [extracellular space] → Hydrogen Ion [cytosol] + Zinc (II) ion [cytosol]. "Zinc (Zn2+)-Iron (Fe2+) Permease (Zip), Tcdb:2.A.55.2.3", encoded by SLC11A1.
- Hydrogen Ion [extracellular space] + Guanosine [extracellular space] ⇌ Hydrogen Ion [cytosol] + Guanosine [cytosol]. Guanosine Transport in via Proton Symport Reversible, encoded by SLC28A3. MetaNetX MNXR2819.
- Guanosine [extracellular space] ⇌ Guanosine [cytosol]. Guanosine Faciliated Transport in Cytosol, encoded by SLC29A2 or SLC29A1. MetaNetX MNXR100433.
- Guanosine [bpL] ⇌ Guanosine [cytosol]. Guanosine Faciliated Transport in CytosolGuanosine Transport in via Sodium SymportGuanosine Transport in via Sodium (1:2) SymportGuanosine Transport in via Proton Symport Reversible (Liver), encoded by SLC29A2 or SLC29A1.
- Hydrogen Ion [cytosol] + Phenyllactate [cytosol] ⇌ Hydrogen Ion [extracellular space] + Phenyllactate [extracellular space]. Transport of Phenyl Lactate, no gene assigned.
- Hydrogen Ion [extracellular space] + L-Serine [extracellular space] → Hydrogen Ion [cytosol] + L-Serine [cytosol]. Major Facilitator (Mfs) Tcdb:2.A.18.8.1, encoded by SLC36A1.
- Hydrogen Ion [cytosol] + Hydroxyphenyllactic acid [cytosol] ⇌ Hydrogen Ion [extracellular space] + Hydroxyphenyllactic acid [extracellular space]. Transport of 3- (4-Hydroxyphenyl)Lactate, no gene assigned.
- Hydrogen Ion [extracellular space] + Carnosine [extracellular space] → Hydrogen Ion [cytosol] + Carnosine [cytosol]. Transport of L-Carnosine by the Apical Pept1 Amino Acid Transporters, encoded by SLC15A1. MetaNetX MNXR96451.
- Carnosine [extracellular space] ⇌ Carnosine [cytosol]. Transport of Carnosine, no gene assigned.
- Carnosine [bpL] ⇌ Carnosine [cytosol]. Transport of Carnosine (Liver), no gene assigned.
- 2 Hydrogen Ion [cytosol] + 5-Aminolevulinic acid [cytosol] ⇌ 2 Hydrogen Ion [extracellular space] + 5-Aminolevulinic acid [extracellular space]. "Transport of 5-Amino-4-Oxopentanoate, Proton Symport", no gene assigned.
- Hydrogen Ion [extracellular space] + Folic acid [extracellular space] → Hydrogen Ion [cytosol] + Folic acid [cytosol]. Transport of Folate, encoded by SLC46A1.
- H2O [cytosol] + Folic acid [extracellular space] ⇌ H2O [extracellular space] + Folic acid [cytosol]. Folate Transport via Anion Antiport, encoded by SLC19A1 or SLC19A1. MetaNetX MNXR99613.
- H2O [cytosol] + ATP [cytosol] + Folic acid [cytosol] → Hydrogen Ion [cytosol] + ADP [cytosol] + Phosphate [cytosol] + Folic acid [extracellular space]. Folate Transport by ABCa11, encoded by ABCC11 or ABCC1 or ABCC2 or ABCB4 or ABCC4 or ABCC5 or ABCG2.
- Folic acid [extracellular space] + Sulfate [cytosol] ⇌ Folic acid [cytosol] + Sulfate [extracellular space]. Folate Transport by Oats, encoded by SLC22A7 or SLC22A8 or SLC22A11.
- Hydrogen carbonate [cytosol] + Folic acid [extracellular space] ⇌ Hydrogen carbonate [extracellular space] + Folic acid [cytosol]. Folate Transport by OATP, encoded by SLCO1B1 or SLCO1A2.
- Oxoglutaric acid [cytosol] + Sodium [bpL] + Folic acid [bpL] ⇌ Sodium [cytosol] + Folic acid [cytosol] + Oxoglutaric acid [bpL]. Folate Transport by Oat1 (Liver), encoded by SLC22A6.
- Oxoglutaric acid [cytosol] + 5-Hydroxytryptophol [bpL] ⇌ 5-Hydroxytryptophol [cytosol] + Oxoglutaric acid [bpL]. Transport by Oat1/Oat3 into Extracellular Space (Liver), encoded by SLC22A6 or SLC22A8.
- Homovanillic acid [cytosol] + Oxoglutaric acid [bpL] ⇌ Oxoglutaric acid [cytosol] + Homovanillic acid [bpL]. Transport of Homovanillate by Oat3 (Liver), encoded by SLC22A8.
- Oxoglutaric acid [extracellular space] + Formic acid [cytosol] ⇌ Oxoglutaric acid [cytosol] + Formic acid [extracellular space]. Major Facilitator (Mfs) Tcdb:2.A.1.13.1, encoded by SLC16A1. MetaNetX MNXR106004.
- Propionic acid [cytosol] + Oxoglutaric acid [extracellular space] ⇌ Oxoglutaric acid [cytosol] + Propionic acid [extracellular space]. Major Facilitator (Mfs) Tcdb:2.A.1.13.1, encoded by SLC16A1. MetaNetX MNXR106005.
- Oxoglutaric acid [extracellular space] + L-Lactic acid [cytosol] ⇌ Oxoglutaric acid [cytosol] + L-Lactic acid [extracellular space]. Major Facilitator (Mfs) Tcdb:2.A.1.13.1, encoded by SLC16A1. MetaNetX MNXR106007.
- Oxoglutaric acid [extracellular space] + Butyric acid [cytosol] ⇌ Oxoglutaric acid [cytosol] + Butyric acid [extracellular space]. Major Facilitator (Mfs) Tcdb:2.A.1.13.1, encoded by SLC16A1. MetaNetX MNXR106008.
- Oxoglutaric acid [extracellular space] + All-trans-retinoic acid [cytosol] ⇌ Oxoglutaric acid [cytosol] + All-trans-retinoic acid [extracellular space]. Major Facilitator (Mfs) Tcdb:2.A.1.13.1, encoded by SLC16A1. MetaNetX MNXR106009.
- Oxoadipic acid [cytosol] + Oxoglutaric acid [extracellular space] ⇌ Oxoglutaric acid [cytosol] + Oxoadipic acid [extracellular space]. Transport of 2-Oxoadipate by Alpha-Ketoglutarate Antiport, no gene assigned.
- Homovanillic acid [cytosol] + Oxoglutaric acid [extracellular space] ⇌ Oxoglutaric acid [cytosol] + Homovanillic acid [extracellular space]. Transport of Homovanillate by Oat3, encoded by SLC22A8.
- All-trans-retinoic acid [cytosol] + Oxoglutaric acid [bpL] ⇌ Oxoglutaric acid [cytosol] + All-trans-retinoic acid [bpL]. Major Facilitator (Mfs) Tcdb:2.A.1.13.1 (Liver), encoded by SLC16A1.
- Butyric acid [cytosol] + Oxoglutaric acid [bpL] ⇌ Oxoglutaric acid [cytosol] + Butyric acid [bpL]. Major Facilitator (Mfs) Tcdb:2.A.1.13.1 (Liver), encoded by SLC16A1.
- Oxoglutaric acid [bpL] + Glutaric acid [cytosol] ⇌ Oxoglutaric acid [cytosol] + Glutaric acid [bpL]. Transport of Glutarate, Extracellular, Antiport (Liver), encoded by SLC22A8.
- Oxoglutaric acid [bpL] + 2-Hydroxy-Glutarate [cytosol] ⇌ Oxoglutaric acid [cytosol] + 2-Hydroxy-Glutarate [bpL]. Transport of 2-Hydroxy-Glutarate, Extracellular, Antiport (Liver), encoded by SLC22A8.
- Oxoglutaric acid [extracellular space] + Glutaric acid [cytosol] ⇌ Oxoglutaric acid [cytosol] + Glutaric acid [extracellular space]. "Transport of Glutarate, Extracellular, Antiport", encoded by SLC22A8.
- Hydrogen Ion [bpL] + Glutaric acid [bpL] ⇌ Hydrogen Ion [cytosol] + Glutaric acid [cytosol]. Liver_GLUTARt2r[bpL], no gene assigned.
- Hydrogen Ion [cytosol] + Glutaric acid [cytosol] ⇌ Hydrogen Ion [bpL] + Glutaric acid [bpL]. glutarminium Transport, Cytosol, encoded by SLC29A4.
- Hydrogen Ion [bpL] + (R)-3-Hydroxybutyric acid [bpL] ⇌ Hydrogen Ion [cytosol] + (R)-3-Hydroxybutyric acid [cytosol]. (R)-3-Hydroxybutanoate Transport via H+ Symport(R)-3-Hydroxybutanoate Mitochondrial Transport via H+ Symport (Liver), no gene assigned.
- (R)-3-Hydroxybutyric acid [cytosol] + Formic acid [extracellular space] ⇌ (R)-3-Hydroxybutyric acid [extracellular space] + Formic acid [cytosol]. Major Facilitator (Mfs) Tcdb:2.A.1.13.1, encoded by SLC16A1. MetaNetX MNXR106022.
- (R)-3-Hydroxybutyric acid [cytosol] + Propionic acid [extracellular space] ⇌ Propionic acid [cytosol] + (R)-3-Hydroxybutyric acid [extracellular space]. Major Facilitator (Mfs) Tcdb:2.A.1.13.1, encoded by SLC16A1. MetaNetX MNXR106026.
- (R)-3-Hydroxybutyric acid [cytosol] + L-Lactic acid [extracellular space] ⇌ (R)-3-Hydroxybutyric acid [extracellular space] + L-Lactic acid [cytosol]. Major Facilitator (Mfs) Tcdb:2.A.1.13.1, encoded by SLC16A1. MetaNetX MNXR106031.
- (R)-3-Hydroxybutyric acid [cytosol] + Butyric acid [extracellular space] ⇌ (R)-3-Hydroxybutyric acid [extracellular space] + Butyric acid [cytosol]. Major Facilitator (Mfs) Tcdb:2.A.1.13.1, encoded by SLC16A1. MetaNetX MNXR106033.
- (R)-3-Hydroxybutyric acid [cytosol] + All-trans-retinoic acid [extracellular space] ⇌ (R)-3-Hydroxybutyric acid [extracellular space] + All-trans-retinoic acid [cytosol]. Major Facilitator (Mfs) Tcdb:2.A.1.13.1, encoded by SLC16A1. MetaNetX MNXR106034.
- All-trans-retinoic acid [cytosol] + Pyruvic acid [extracellular space] ⇌ Pyruvic acid [cytosol] + All-trans-retinoic acid [extracellular space]. Major Facilitator (Mfs) Tcdb:2.A.1.13.1, encoded by SLC16A1. MetaNetX MNXR106001.
- Formic acid [cytosol] + Pyruvic acid [extracellular space] ⇌ Pyruvic acid [cytosol] + Formic acid [extracellular space]. Major Facilitator (Mfs) Tcdb:2.A.1.13.1, encoded by SLC16A1. MetaNetX MNXR105997.
- Propionic acid [cytosol] + Formic acid [extracellular space] ⇌ Formic acid [cytosol] + Propionic acid [extracellular space]. Major Facilitator (Mfs) Tcdb:2.A.1.13.1, encoded by SLC16A1. MetaNetX MNXR106018.
- Formic acid [extracellular space] + L-Lactic acid [cytosol] ⇌ Formic acid [cytosol] + L-Lactic acid [extracellular space]. Major Facilitator (Mfs) Tcdb:2.A.1.13.1, encoded by SLC16A1. MetaNetX MNXR106019.
- Butyric acid [cytosol] + Formic acid [extracellular space] ⇌ Formic acid [cytosol] + Butyric acid [extracellular space]. Major Facilitator (Mfs) Tcdb:2.A.1.13.1, encoded by SLC16A1. MetaNetX MNXR106020.
- Butyric acid [cytosol] + Pyruvic acid [extracellular space] ⇌ Pyruvic acid [cytosol] + Butyric acid [extracellular space]. Major Facilitator (Mfs) Tcdb:2.A.1.13.1, encoded by SLC16A1. MetaNetX MNXR106000.
- Butyric acid [cytosol] + Propionic acid [extracellular space] ⇌ Propionic acid [cytosol] + Butyric acid [extracellular space]. Major Facilitator (Mfs) Tcdb:2.A.1.13.1, encoded by SLC16A1. MetaNetX MNXR106024.
- Butyric acid [cytosol] + L-Lactic acid [extracellular space] ⇌ L-Lactic acid [cytosol] + Butyric acid [extracellular space]. Major Facilitator (Mfs) Tcdb:2.A.1.13.1, encoded by SLC16A1. MetaNetX MNXR106029.
- All-trans-retinoic acid [cytosol] + Butyric acid [extracellular space] ⇌ Butyric acid [cytosol] + All-trans-retinoic acid [extracellular space]. Major Facilitator (Mfs) Tcdb:2.A.1.13.1, encoded by SLC16A1. MetaNetX MNXR106032.
- Butyric acid [extracellular space] ⇌ Butyric acid [cytosol]. HMR_0155, encoded by SLC27A6 or FABP3 or SLC27A1 or CD36 or SLC27A3 or FABP2 or FABP1 or FABP7 or FABP5 or SLC27A4 or FABP6 or FABP4 or FABP12 or FABP9.
- Butyric acid [cytosol] + Formic acid [bdL] ⇌ Formic acid [cytosol] + Butyric acid [bdL]. Major Facilitator (Mfs) Tcdb:2.A.1.13.1 (Liver), encoded by SLC16A1.
- Formic acid [extracellular space] + All-trans-retinoic acid [cytosol] ⇌ Formic acid [cytosol] + All-trans-retinoic acid [extracellular space]. Major Facilitator (Mfs) Tcdb:2.A.1.13.1, encoded by SLC16A1. MetaNetX MNXR106021.
- All-trans-retinoic acid [cytosol] + Propionic acid [extracellular space] ⇌ Propionic acid [cytosol] + All-trans-retinoic acid [extracellular space]. Major Facilitator (Mfs) Tcdb:2.A.1.13.1, encoded by SLC16A1. MetaNetX MNXR106025.
- Propionic acid [cytosol] + Pyruvic acid [extracellular space] ⇌ Pyruvic acid [cytosol] + Propionic acid [extracellular space]. Major Facilitator (Mfs) Tcdb:2.A.1.13.1, encoded by SLC16A1. MetaNetX MNXR105998.
- L-Lactic acid [cytosol] + Propionic acid [extracellular space] ⇌ Propionic acid [cytosol] + L-Lactic acid [extracellular space]. Major Facilitator (Mfs) Tcdb:2.A.1.13.1, encoded by SLC16A1. MetaNetX MNXR106023.
- L-Lactic acid [cytosol] + Pyruvic acid [extracellular space] ⇌ Pyruvic acid [cytosol] + L-Lactic acid [extracellular space]. Major Facilitator (Mfs) Tcdb:2.A.1.13.1, encoded by SLC16A1. MetaNetX MNXR105999.
- All-trans-retinoic acid [cytosol] + L-Lactic acid [extracellular space] ⇌ All-trans-retinoic acid [extracellular space] + L-Lactic acid [cytosol]. Major Facilitator (Mfs) Tcdb:2.A.1.13.1, encoded by SLC16A1. MetaNetX MNXR106030.
- L-Lactic acid [extracellular space] + Prostaglandin J2 [cytosol] ⇌ L-Lactic acid [cytosol] + Prostaglandin J2 [extracellular space]. "Transport of Prostaglandin J2, Lactate Antiport", no gene assigned.
- Prostaglandin J2 [cytosol] ⇌ Prostaglandin J2 [extracellular space]. "Transport of Prostaglandin J2, Diffusion", no gene assigned.
- Hydrogen Ion [extracellular space] + L-Lactic acid [extracellular space] ⇌ Hydrogen Ion [cytosol] + L-Lactic acid [cytosol]. L-Lactate Reversible Transport via Proton Symport, encoded by SLC16A7 or SLC16A8 or SLC16A1 or SLC16A3 or BSG. MetaNetX MNXR101277.
- Hydrogen Ion [cytosol] + Lipoxin A4 [cytosol] ⇌ Hydrogen Ion [extracellular space] + Lipoxin A4 [extracellular space]. "Transport of Lipoxin A4, Proton Symport", no gene assigned.
- Hydrogen Ion [extracellular space] + Glycylproline [extracellular space] → Hydrogen Ion [cytosol] + Glycylproline [cytosol]. Transport of Glycylproline by the Apical Pept1 Amino Acid Transporters, encoded by SLC15A1. MetaNetX MNXR100359.
- Glycylproline [cytosol] ⇌ Glycylproline [extracellular space]. Transport of Glycylproline, no gene assigned.
- Hydrogen Ion [cytosol] + Lipoxin B4 [cytosol] ⇌ Hydrogen Ion [extracellular space] + Lipoxin B4 [extracellular space]. "Transport of Lipoxin B4, Proton Symport", no gene assigned.
- Hydrogen Ion [extracellular space] + Leucylleucine [extracellular space] → Hydrogen Ion [cytosol] + Leucylleucine [cytosol]. Transport of Leucylleucine by the Apical Pept1 Amino Acid Transporters, encoded by SLC15A1. MetaNetX MNXR101051.
- Hydrogen Ion [extracellular space] + 3-(3-Hydroxy-Phenyl)Propionate [extracellular space] ⇌ Hydrogen Ion [cytosol] + 3-(3-Hydroxy-Phenyl)Propionate [cytosol]. "3- (3-Hydroxyphenyl)Propionate Transport via Proton Symport, Reversible into Caco 2 Cells", no gene assigned.
- Hydrogen Ion [bdL] + 3-(3-Hydroxy-Phenyl)Propionate [bdL] ⇌ Hydrogen Ion [cytosol] + 3-(3-Hydroxy-Phenyl)Propionate [cytosol]. 3- (3-Hydroxyphenyl)Propionate Transport via Proton Symport, Reversible into Caco 2 Cells (Liver), no gene assigned.
- Hydrogen Ion [bpL] + 3-(3-Hydroxy-Phenyl)Propionate [bpL] ⇌ Hydrogen Ion [cytosol] + 3-(3-Hydroxy-Phenyl)Propionate [cytosol]. 3- (3-Hydroxyphenyl)Propionate Transport via Proton Symport, Reversible into Caco 2 Cells (Liver), no gene assigned.
- Hydrogen Ion [extracellular space] + Adenosine [extracellular space] ⇌ Hydrogen Ion [cytosol] + Adenosine [cytosol]. Adenosine Transport Cnt3, encoded by SLC28A3 or SLC29A4. MetaNetX MNXR491.
- Adenosine [extracellular space] ⇌ Adenosine [cytosol]. Adenosine Faciliated Transport in Cytosol, encoded by SLC29A2 or SLC29A1. MetaNetX MNXR95460.
- Adenosine [bpL] ⇌ Adenosine [cytosol]. Adenosine Faciliated Transport in CytosolAdenosine Transport (Na/Adn Symport)Adenosine Faciliated Transport from LysosomeAdenosine Faciliated Transport in MitochondriaAdenosine Transport (1:2 Na/Adn Symport) (Liver), encoded by SLC29A2 or SLC29A1.
- Hydrogen Ion [extracellular space] + Cytidine [extracellular space] ⇌ Hydrogen Ion [cytosol] + Cytidine [cytosol]. "Cytidine Transport in via Proton Symport, Reversible", encoded by SLC28A3. MetaNetX MNXR1379.
- Cytidine [extracellular space] ⇌ Cytidine [cytosol]. Cytidine Faciliated Transport in Cytosol, encoded by SLC29A2 or SLC29A1. MetaNetX MNXR97043.
- Cytidine [bpL] ⇌ Cytidine [cytosol]. Cytidine Faciliated Transport in CytosolCytidine Transport in via Sodium SymportCytidine Faciliated Transport in MitochondriaCytidine Transport in NucleusCytidine Transport (1:2 Na/Cytd Symport)Cytidine Transport in via Proton Symport, Reversible (Liver), encoded by SLC29A2 or SLC29A1.
- Hydrogen Ion [extracellular space] + Inosine [extracellular space] ⇌ Hydrogen Ion [cytosol] + Inosine [cytosol]. "Inosine Transport in via Proton Symport, Reversible", encoded by SLC28A3. MetaNetX MNXR100850.
- Hydrogen Ion [extracellular space] + Sodium [cytosol] ⇌ Hydrogen Ion [cytosol] + Sodium [extracellular space]. Sodium Proton Antiporter (H:Na Is 1:1), encoded by SLC9A7 or SLC9A8. MetaNetX MNXR101803.
- Hydrogen Ion [extracellular space] + L-Proline [extracellular space] ⇌ Hydrogen Ion [cytosol] + L-Proline [cytosol]. L-Proline Reversible Transport via Proton Symport, encoded by SLC36A2 or SLC36A1. MetaNetX MNXR103211.
- Hydrogen Ion [extracellular space] + Thymidine [extracellular space] ⇌ Hydrogen Ion [cytosol] + Thymidine [cytosol]. Thymidine Transport in via Proton Symport Reversible, encoded by SLC28A3. MetaNetX MNXR5042.
- Hydrogen Ion [extracellular space] + Uridine [extracellular space] ⇌ Hydrogen Ion [cytosol] + Uridine [cytosol]. Uridine Transport in via Proton Symport Reversible, encoded by SLC28A3. MetaNetX MNXR5310.
- Hydrogen Ion [extracellular space] + Pyruvic acid [extracellular space] ⇌ Hydrogen Ion [cytosol] + Pyruvic acid [cytosol]. Transport of Pyruvate Reversible via Proton Symport, encoded by SLC16A3 or SLC16A7 or SLC16A1.
- Hydrogen Ion [cytosol] + Thiamine [extracellular space] ⇌ Hydrogen Ion [extracellular space] + Thiamine [cytosol]. Thiamine Transport in via Proton Antiport, encoded by SLC19A3 or SLC19A2. MetaNetX MNXR104829.
- Hydrogen Ion [extracellular space] + L-Arginine [cytosol] + L-Methionine [extracellular space] → Hydrogen Ion [cytosol] + L-Arginine [extracellular space] + L-Methionine [cytosol]. Transport of Methionine by Y+Lat1 Or Y+Lat2 with Symporter of H, encoded by (SLC3A2 and SLC7A6) or (SLC7A7 and SLC3A2). MetaNetX MNXR101494.
- Hydrogen Ion [extracellular space] + Phenylpyruvic acid [extracellular space] ⇌ Hydrogen Ion [cytosol] + Phenylpyruvic acid [cytosol]. Transport of Phenylpyruvate via Proton Symport, encoded by SLC16A1 or SLC16A7 or SLC16A3.
- Hydrogen Ion [extracellular space] + (S)-b-aminoisobutyric acid [extracellular space] ⇌ Hydrogen Ion [cytosol] + (S)-b-aminoisobutyric acid [cytosol]. "3-Amino-Isobutyrate Transport, Proton Symport", no gene assigned.
- Hydrogen Ion [cytosol] + Ortho-Hydroxyphenylacetic acid [cytosol] ⇌ Hydrogen Ion [extracellular space] + Ortho-Hydroxyphenylacetic acid [extracellular space]. "2-Hydroxyphenylacetate Proton Symport, Cytosol", encoded by SLC16A1.
- Hydrogen Ion [extracellular space] + L-Arginine [cytosol] + L-Phenylalanine [extracellular space] → Hydrogen Ion [cytosol] + L-Arginine [extracellular space] + L-Phenylalanine [cytosol]. Transport of Phenylalanine by Y+Lat1 Or Y+Lat2 with Symport of H, encoded by (SLC3A2 and SLC7A6) or (SLC7A7 and SLC3A2). MetaNetX MNXR102638.
- Hydrogen Ion [cytosol] + Tyramine [cytosol] ⇌ Hydrogen Ion [extracellular space] + Tyramine [extracellular space]. "Tyraminium Proton Symport, Cytosol", encoded by SLC29A4.
- Hydrogen Ion [extracellular space] + L-Prolinylglycine [extracellular space] → Hydrogen Ion [cytosol] + L-Prolinylglycine [cytosol]. Transport of Prolylglycine by the Apical Pept1 Amino Acid Transporters, encoded by SLC15A1. MetaNetX MNXR103189.
- Hydrogen Ion [cytosol] + Tryptamine [cytosol] ⇌ Hydrogen Ion [extracellular space] + Tryptamine [extracellular space]. "Tryptaminium Transport, Cytosol", encoded by SLC29A4.
- Hydrogen Ion [extracellular space] + Taurine [extracellular space] → Hydrogen Ion [cytosol] + Taurine [cytosol]. Transport of Taurine by Pat1, encoded by SLC36A1. MetaNetX MNXR104731.
- Hydrogen Ion [cytosol] + Methylamine [extracellular space] ⇌ Hydrogen Ion [extracellular space] + Methylamine [cytosol]. Transport via Proton Antiport (Ammonium Transporter Rh Type C Or Type B) into Extracellular Space, encoded by RHBG or RHCG.
- Hydrogen Ion [extracellular space] + Fe2+ [extracellular space] → Hydrogen Ion [cytosol] + Fe2+ [cytosol]. Uptake of Food Iron by Dmt1 Transporter, encoded by SLC11A2. MetaNetX MNXR99501.
- Hydrogen Ion [cytosol] + Sodium [extracellular space] + L-Alanine [extracellular space] → Hydrogen Ion [extracellular space] + Sodium [cytosol] + L-Alanine [cytosol]. HMR_9605, encoded by SLC38A5.
- Hydrogen Ion [extracellular space] + "5,10-Methylene-THF" [extracellular space] → Hydrogen Ion [cytosol] + "5,10-Methylene-THF" [cytosol]. Transport by Pcet into Extracellular Space, encoded by SLC46A1.
- Hydrogen Ion [cytosol] + Ortho-Hydroxyphenylacetic acid [cytosol] ⇌ Hydrogen Ion [bdL] + Ortho-Hydroxyphenylacetic acid [bdL]. 2-Hydroxyphenylacetate Proton Symport, Cytosol (Liver), encoded by SLC16A1.
- Hydrogen Ion [cytosol] + Methylamine [bdL] ⇌ Methylamine [cytosol] + Hydrogen Ion [bdL]. Transport via Proton Antiport (Ammonium Transporter Rh Type C Or Type B) into Extracellular Space (Liver), encoded by RHBG or RHCG.
- Sodium [cytosol] + Hydrogen Ion [bdL] ⇌ Hydrogen Ion [cytosol] + Sodium [bdL]. Sodium Proton Antiporter (H:Na Is 1:1)Sodium Proton Antiporter (H:Na Is 1:1) (Liver), encoded by SLC9A7 or SLC9A8.
- Ammonia [cytosol] + Hydrogen Ion [bdL] ⇌ Hydrogen Ion [cytosol] + Ammonia [bdL]. Transport of Ammonium ion via Proton Antiport (Liver), encoded by RHBG or RHAG.
- Hydrogen Ion [cytosol] + Phenyllactate [cytosol] ⇌ Hydrogen Ion [bdL] + Phenyllactate [bdL]. Transport of Phenyl Lactate (Liver), no gene assigned.
- Hydrogen Ion [cytosol] + Tyramine [cytosol] ⇌ Hydrogen Ion [bdL] + Tyramine [bdL]. Tyraminium Proton Symport, Cytosol (Liver), encoded by SLC29A4.
- Hydrogen Ion [cytosol] + Biotin [bpL] → Biotin [cytosol] + Hydrogen Ion [bpL]. Biotin Uptake (Antiport) (Liver), encoded by SLC19A3.
- Hydrogen Ion [cytosol] + Lipoxin A4 [cytosol] ⇌ Hydrogen Ion [bpL] + Lipoxin A4 [bpL]. Transport of Lipoxin A4, Proton Symport (Liver), no gene assigned.
- Hydrogen Ion [cytosol] + Lipoxin B4 [cytosol] ⇌ Hydrogen Ion [bpL] + Lipoxin B4 [bpL]. Transport of Lipoxin B4, Proton Symport (Liver), no gene assigned.
- 2 Hydrogen Ion [bpL] + D-Galactose [bpL] ⇌ 2 Hydrogen Ion [cytosol] + D-Galactose [cytosol]. D-Galactose Transport via Proton Symport (Liver), encoded by SLC5A1.